Vitamins and Cofactor Biosynthesis in Parabacteroides merdae ATCC 43184
Subsystem of Parabacteroides merdae ATCC 43184 (cgj-tang/MAMBO_MCMC_run), a genome-scale metabolic model of Parabacteroides merdae ATCC 43184. It holds 8 reactions and 7 genes.
The model file names no subsystems; reactions are grouped by the subsystem or pathway that their identifiers have in BiGG, VMH, KEGG or MetaCyc, so a group may be only a fragment of its pathway.

- adenosyl-cobyric acid + 1-Aminopropan-2-ol + ATP -> Adenosyl cobinamide + ADP + proton + hydrogenphosphate in the cytosol. adenosylcobinamide-phosphate synthase (EC 6.3.1.10), encoded by 0000000.0.peg.981.
- adenosyl-cobyric acid + D-1-Aminopropan-2-ol O-phosphate + ATP -> Adenosyl cobinamide phosphate + ADP + proton + hydrogenphosphate in the cytosol. adenosylcobinamide-phosphate synthase (EC 6.3.1.10), encoded by 0000000.0.peg.981.
- S-Adenosyl-L-methionine + cobalt-precorrin 4 -> S-Adenosyl-L-homocysteine + cobalt-precorrin 5 + proton in the cytosol. precorrin-4 C11-methyltransferase (EC 2.1.1.133), encoded by 0000000.0.peg.2560.
- S-Adenosyl-L-methionine + cobalt-precorrin 5 + Water -> acetaldehyde + S-Adenosyl-L-homocysteine + cobalt-precorrin 6 + proton in the cytosol. precorrin-5 C1-methyltransferase (EC 2.1.1.-), encoded by 0000000.0.peg.2559.
- 2 S-Adenosyl-L-methionine + cobalt-dihydro-precorrin 6 -> 2 S-Adenosyl-L-homocysteine + carbon dioxide + cobalt-precorrin 8 + proton in the cytosol. precorrin-6Y C5,15-methyltransferase (decarboxylating) (EC 2.1.1.132), encoded by 0000000.0.peg.2561.
- cobalt-precorrin 8 <-> Cobyrinate in the cytosol. precorrin-8X methylmutase (EC 5.4.1.2), encoded by 0000000.0.peg.2562.
- 2 ATP + Cobyrinate + 2 L-glutamine + Water -> 2 ADP + Cob(II)yrinate a,c diamide + 2 L-glutamate(1-) + proton + Diphosphate in the cytosol. Cob(II)yrinate a,c-diamide synthase (glutamine-hydrolysing) (EC 6.3.1.-), encoded by 0000000.0.peg.2950.
- 2 Cob(II)yrinate a,c diamide + Nicotinamide adenine dinucleotide - reduced -> 2 Cob(I)yrinate a,c diamide + proton + Nicotinamide adenine dinucleotide in the cytosol. cob(II)yrinic acid a,c-diamide reductase (EC 1.16.8.1), encoded by 411477.4.peg.2950.